# Cardiolipin Biosynthesis CL(10:0/a-21:0/a-21:0/i-22:0) (SMP0180109, PW181801)

Organism: Homo sapiens
Category: Metabolite Pathway / Metabolic

## Summary
Cardiolipin (CL) is an important component of the inner mitochondrial membrane where it constitutes about 20% of the total lipid composition. It is essential for the optimal function of numerous enzymes that are involved in mitochondrial energy metabolism (Wikipedia). Cardiolipin biosynthesis occurs mainly in the mitochondria, but there also exists an alternative synthesis route for CDP-diacylglycerol that takes place in the endoplasmic reticulum. This second route may supplement this pathway. All membrane-localized enzymes are coloured dark green in the image. First, dihydroxyacetone phosphate (or glycerone phosphate) from glycolysis is used by the cytosolic enzyme glycerol-3-phosphate dehydrogenase [NAD(+)] to synthesize sn-glycerol 3-phosphate. Second, the mitochondrial outer membrane enzyme glycerol-3-phosphate acyltransferase esterifies an acyl-group to the sn-1 position of sn-glycerol 3-phosphate to form 1-acyl-sn-glycerol 3-phosphate (lysophosphatidic acid or LPA). Third, the enzyme 1-acyl-sn-glycerol-3-phosphate acyltransferase converts LPA into phosphatidic acid (PA or 1,2-diacyl-sn-glycerol 3-phosphate) by esterifying an acyl-group to the sn-2 position of the glycerol backbone. PA is then transferred to the inner mitochondrial membrane to continue cardiolipin synthesis. Fourth, magnesium-dependent phosphatidate cytidylyltransferase catalyzes the conversion of PA into CDP-diacylglycerol. Fifth, CDP-diacylglycerol--glycerol-3-phosphate 3-phosphatidyltransferase synthesizes phosphatidylglycerophosphate (PGP). Sixth, phosphatidylglycerophosphatase and protein-tyrosine phosphatase dephosphorylates PGP to form phosphatidylglycerol (PG). Last, cardiolipin synthase catalyzes the synthesis of cardiolipin by transferring a phosphatidyl group from a second CDP-diacylglycerol to PG. It requires a divalent metal cation cofactor.

## Reactions among these elements
1. Dihydroxyacetone phosphate + NADH => Glycerol 3-phosphate + NAD; catalyst: Glycerol-3-phosphate dehydrogenase [NAD(+)], cytoplasmic (GPD1)
2. Decanoyl-CoA + Glycerol 3-phosphate => Coenzyme A + LysoPA(10:0/0:0); catalyst: Glycerol-3-phosphate acyltransferase (GPAM), glycerol-3-phosphate acyltransferase
3. LysoPA(10:0/0:0) + Anteisoheneicosanoyl-CoA => Coenzyme A + PA(10:0/a-21:0); catalyst: 1-Acyl-sn-glycerol-3-phosphate acyltransferase epsilon

## Proteins
Glycerol-3-phosphate dehydrogenase [NAD(+)], cytoplasmic (GPD1, P21695); 1-Acyl-sn-glycerol-3-phosphate acyltransferase epsilon (AGPAT5, Q9NUQ2); Phosphatidate cytidylyltransferase 2 (CDS2, O95674); CDP-diacylglycerol--glycerol-3-phosphate 3-phosphatidyltransferase, mitochondrial (PGS1, Q32NB8); Phosphatidylglycerophosphatase and protein-tyrosine phosphatase 1 (PTPMT1, Q8WUK0); Cardiolipin synthase (CRLS1, Q9UJA2); Glycerol-3-phosphate acyltransferase

## Genes in the diagram
GPAM

## Metabolites
Anteisoheneicosanoyl-CoA; CDP-DG(a-21:0/i-22:0); Coenzyme A; Cytidine monophosphate; Cytidine triphosphate; Decanoyl-CoA; Dihydroxyacetone phosphate; Glycerol 3-phosphate; Hydrogen Ion; LysoPA(10:0/0:0); NAD; NADH; PA(10:0/a-21:0); PG(16:0/16:0); Phosphate; Pyrophosphate; Water

## References
PMID 16678169, PMID 21173190, PMID 22409430, PMID 16460752, PMID 24549054, PMID 7772607, PMID 14702039, PMID 17974005